AGORA 1.03 Streptococcus sp. I-P16: Pyrimidine synthesis
Organism: Streptococcus sp. I-P16
25 reactions and 16 genes.

- 2 ATP + L-glutamine + Water + Bicarbonate -> 2 ADP + Carbamoyl phosphate + L-glutamate(1-) + 2 proton + hydrogenphosphate in the cytosol. Carbamoyl-Phosphate Synthase (Glutamine-Hydrolysing) (EC 6.3.5.5), encoded by 1156433.4.peg.895 and 1156433.4.peg.894.
- L-aspartate(1-) + Carbamoyl phosphate -> N-Carbamoyl-L-aspartate + proton + hydrogenphosphate in the cytosol. aspartate carbamoyltransferase (EC 2.1.3.2), encoded by 1156433.4.peg.896.
- (S)-dihydroorotate + Water <-> N-Carbamoyl-L-aspartate + proton in the cytosol. Dihydroorotase (EC 3.5.2.3), encoded by 1156433.4.peg.722.
- ATP + L-glutamine + Water + UTP -> ADP + CTP + L-glutamate(1-) + 2 proton + hydrogenphosphate in the cytosol. CTP Synthase (Glutamine) (EC 6.3.4.2), no gene assigned.
- (S)-dihydroorotate + Ubiquinone-8 -> Orotate + Ubiquinol-8 in the cytosol. dihydoorotic acid dehydrogenase (quinone8), encoded by 1156433.4.peg.714 and (1156433.4.peg.715 or 1156433.4.peg.1492).
- Orotate + 5-Phospho-alpha-D-ribose 1-diphosphate -> Orotidine 5-phosphate + Diphosphate in the cytosol. Orotidine-5-phosphate pyrophosphate phosphoribosyltransferase, encoded by 1156433.4.peg.717.
- proton + Orotidine 5-phosphate -> carbon dioxide + UMP in the cytosol. Orotidine-5-Phosphate Decarboxylase (EC 4.1.1.23), encoded by 1156433.4.peg.716.
- (S)-dihydroorotate + Menaquinone 8 -> Menaquinol 8 + Orotate in the cytosol. dihydroorotic acid (menaquinone-8), encoded by 1156433.4.peg.714 and (1156433.4.peg.715 or 1156433.4.peg.1492).
- (S)-dihydroorotate + Fumarate -> Orotate + Succinate in the cytosol. Fumarate dependent DHORD (EC 1.3.98.1), no gene assigned.
- (S)-dihydroorotate + O2 -> Hydrogen peroxide + Orotate in the cytosol. (S)-Dihydroorotateoxygen oxidoreductase (EC 1.3.99.11), encoded by 1156433.4.peg.714 and (1156433.4.peg.715 or 1156433.4.peg.1492).
- ATP + Uridine -> ADP + proton + UMP in the cytosol. Uridine Kinase (ATP:Uridine) (EC 2.7.1.213, 2.7.1.48), encoded by 1156433.4.peg.590.
- Cytidine + dCTP -> CMP + dCDP + proton in the cytosol. cytidine kinase (dCTP:Cytidine), encoded by 1156433.4.peg.590.
- Cytidine + dUTP -> CMP + dUDP + proton in the cytosol. cytidine kinase (dUTP:Cytidine), encoded by 1156433.4.peg.590.
- Cytidine + dATP -> CMP + dADP + proton in the cytosol. cytidine kinase (dATP:Cytidine), encoded by 1156433.4.peg.590.
- Cytidine + dGTP -> CMP + dGDP + proton in the cytosol. cytidine kinase (dGTP:Cytidine), encoded by 1156433.4.peg.590.
- Cytidine + dTTP -> CMP + dTDP + proton in the cytosol. cytidine kinase (dTTP:Cytidine), encoded by 1156433.4.peg.590.
- GTP + Uridine -> GDP + proton + UMP in the cytosol. uridine kinase (GTP:Uridine) (EC 2.7.1.48), encoded by 1156433.4.peg.590.
- ITP(3-) + Uridine -> proton + IDP(3-) + UMP in the cytosol. Urik3 (EC 2.7.1.48), encoded by 1156433.4.peg.590.
- Uridine + UTP -> proton + UDP + UMP in the cytosol. uridine kinase (UTP:Uridine), encoded by 1156433.4.peg.590.
- dCTP + Uridine -> dCDP + proton + UMP in the cytosol. uridine kinase (dCTP:Uridine), encoded by 1156433.4.peg.590.
- dUTP + Uridine -> dUDP + proton + UMP in the cytosol. uridine kinase (dUTP:Uridine), encoded by 1156433.4.peg.590.
- dATP + Uridine -> dADP + proton + UMP in the cytosol. uridine kinase (dATP:Uridine), encoded by 1156433.4.peg.590.
- dGTP + Uridine -> dGDP + proton + UMP in the cytosol. uridine kinase (dGTP:Uridine), encoded by 1156433.4.peg.590.
- dTTP + Uridine -> dTDP + proton + UMP in the cytosol. uridine kinase (dTTP:Uridine), encoded by 1156433.4.peg.590.
- alpha-D-Ribose 5-phosphate + uracil <-> Water + Pseudouridine 5-phosphate in the cytosol. yUMP synthetase, encoded by (1156433.4.peg.155 and 1156433.4.peg.567) or ((1156433.4.peg.343 or 1156433.4.peg.1554) and 1156433.4.peg.669 and 1156433.4.peg.1343).